One subsystem of Generated from BioCyc Pathway/Genome Database (bernardnguyen/RetSynth), a genome-scale metabolic model of an organism or community that the file does not name: 5 reactions and 9 genes.

1. RXN-17149, EC 1.13.11.-
   (S)-beta-hydroxy-L-tryptophan + oxygen -> (R)-N-formyl-beta-hydroxy-L-kynurenine  (CCO-CYTOSOL)
   Genes: (G-44296) or (G-44292)

2. RXN-17150, EC 3.5.1.9
   (R)-N-formyl-beta-hydroxy-L-kynurenine + H2O -> (R)-beta-hydroxy-L-kynurenine + formate + H+  (CCO-CYTOSOL)
   Genes: G-44297

3. RXN-17148, EC 3.1.2.-
   an (S)-beta-hydroxy-L-tryptophanyl-[tryptophanyl-carrier protein] + H2O -> (S)-beta-hydroxy-L-tryptophan + a holo-[tryptophanyl-carrier protein] + H+  (CCO-CYTOSOL)
   Genes: (G-44295) or (G-44291)

4. RXN-17146, EC 6.2.1.-
   a holo-[tryptophanyl-carrier protein] + L-tryptophan + ATP -> an L-tryptophanyl-[tryptophanyl-carrier protein] + AMP + diphosphate  (CCO-CYTOSOL)
   Genes: (G-44293) or (G-44289)

5. RXN-17147, EC 1.14.13.-
   an L-tryptophanyl-[tryptophanyl-carrier protein] + oxygen + NADPH + H+ -> an (S)-beta-hydroxy-L-tryptophanyl-[tryptophanyl-carrier protein] + NADP+ + H2O  (CCO-CYTOSOL)
   Genes: (G-44294) or (G-44290)

Subsystem: PWY-7733, PWY-7734